One subsystem of Path2Models BMID000000142212, a genome-scale metabolic model of Staphylococcus aureus subsp. aureus 11819-97: 2 reactions and 1 gene.
The model assigns no subsystems; reactions are grouped by the KEGG pathway of their KEGG reaction, so a group may be only a fragment of its pathway. Arrows are two-way because the pipeline did not curate directions.

1. Glycocholate amidohydrolase, EC 3.5.1.24
   glycocholate + H2O ⇌ glycine + cholate  (intracellular)
   Genes: MS7_0266

2. Taurocholate amidohydrolase, EC 3.5.1.24
   H2O + Taurocholate ⇌ taurine + cholate  (intracellular)
   Genes: MS7_0266

Subsystem: Primary bile acid biosynthesis